One subsystem of blankName (saracardoso/Metabolic_Models), a genome-scale metabolic model of Homo sapiens: 39 reactions and 38 genes.

- H+ + linoleoyl-CoA + NADPH + O2 -> gamma-linolenoyl-CoA + 2 H2O + NADP+ in the cytosol. MAR02368 (EC 1.14.19.3), encoded by FADS2 or FADS1 or FADS3. KEGG R03814; MetaNetX MNXR108447.
- gamma-linolenoyl-CoA + H+ + malonyl-CoA -> 3-oxo-dihomo-gamma-linolenoyl-CoA + CO2 + CoA in the cytosol. MAR02371 (EC 2.3.1.199), encoded by ELOVL5 or ELOVL1 or ELOVL4 or ELOVL3 or ELOVL7 or ELOVL6 or ELOVL2. PMID 10970790, 10970790. MetaNetX MNXR103788.
- 3-oxo-dihomo-gamma-linolenoyl-CoA + H+ + NADPH -> 3(S)-hydroxy-dihomo-gamma-linolenoyl-CoA + NADP+ in the cytosol. MAR02374, no gene assigned.
- 3(S)-hydroxy-dihomo-gamma-linolenoyl-CoA -> H2O + trans-2-cis,cis,cis-8,11,14-eicosatetraenoyl-CoA in the cytosol. MAR02376, no gene assigned.
- H+ + NADPH + trans-2-cis,cis,cis-8,11,14-eicosatetraenoyl-CoA -> dihomo-gamma-linolenoyl-CoA + NADP+ in the cytosol. MAR02378 (EC 1.3.1.93), encoded by TECR or TECRL. PMID 10970790, 10970790. MetaNetX MNXR103789.
- dihomo-gamma-linolenoyl-CoA + H+ + NADPH + O2 -> arachidonyl-CoA + 2 H2O + NADP+ in the cytosol. MAR02380 (EC 1.14.19.-), encoded by FADS2 or FADS1 or FADS3. Closed in the default model.
- arachidonyl-CoA + H+ + malonyl-CoA -> 3-oxo-docosa-7,10,13,16-all-cis-tetraenoyl-CoA + CO2 + CoA in the cytosol. MAR02383 (EC 2.3.1.199), encoded by ELOVL5 or ELOVL1 or ELOVL4 or ELOVL3 or ELOVL7 or ELOVL6 or ELOVL2. PMID 10970790, 10970790. MetaNetX MNXR103807, MNXR119827.
- 3-oxo-docosa-7,10,13,16-all-cis-tetraenoyl-CoA + H+ + NADPH -> 3(S)-hydroxy-docosa-7,10,13,16-all-cis-tetraenoyl-CoA + NADP+ in the cytosol. MAR02387 (EC 1.1.1.330), encoded by HSD17B12. PMID 10970790, 10970790. MetaNetX MNXR103808.
- 3(S)-hydroxy-docosa-7,10,13,16-all-cis-tetraenoyl-CoA -> (2E,7Z,10Z,13Z,16Z)-docosapentaenoyl-CoA + H2O in the cytosol. MAR02389 (EC 4.2.1.134), encoded by HACD3 or HIGD2A or HACD1 or HACD4 or HACD2. PMID 10970790, 10970790. MetaNetX MNXR103809.
- (2E,7Z,10Z,13Z,16Z)-docosapentaenoyl-CoA + H+ + NADPH -> (7Z,10Z,13Z,16Z)-docosatetraenoyl-CoA + NADP+ in the cytosol. MAR02391, no gene assigned. Rhea 39332, 39331.
- (7Z,10Z,13Z,16Z)-docosatetraenoyl-CoA + H+ + NADPH + O2 -> (4Z,7Z,10Z,13Z,16Z)-docosapentaenoyl-CoA + 2 H2O + NADP+ in the cytosol. MAR02393, no gene assigned. Closed in the default model.
- (7Z,10Z,13Z,16Z)-docosatetraenoyl-CoA + H+ + malonyl-CoA -> 3-oxo-tetracosa-9,12,15,18-all-cis-tetraenoyl-CoA + CO2 + CoA in the cytosol. MAR02395 (EC 2.3.1.199), encoded by ELOVL5 or ELOVL1 or ELOVL4 or ELOVL3 or ELOVL7 or ELOVL6 or ELOVL2.
- 3-oxo-tetracosa-9,12,15,18-all-cis-tetraenoyl-CoA + H+ + NADPH -> 3(S)-hydroxy-tetracosa-12,15,18,21-all-cis-tetraenoyl-CoA + NADP+ in the cytosol. MAR02397 (EC 1.1.1.330), encoded by HSD17B12. PMID 10970790, 10970790. MetaNetX MNXR103810.
- 3(S)-hydroxy-tetracosa-12,15,18,21-all-cis-tetraenoyl-CoA -> 2-trans-9,12,15,18-all-cis-tetracosapentaenoyl-CoA + H2O in the cytosol. MAR02399 (EC 4.2.1.134), encoded by HACD3 or HIGD2A or HACD1 or HACD4 or HACD2. PMID 10970790, 10970790. MetaNetX MNXR103811.
- 2-trans-9,12,15,18-all-cis-tetracosapentaenoyl-CoA + H+ + NADPH -> (9Z,12Z,15Z,18Z)-tetracosatetraenoyl-CoA + NADP+ in the cytosol. MAR02401 (EC 1.3.1.93), encoded by TECR or TECRL. PMID 10970790, 10970790. MetaNetX MNXR103806.
- (9Z,12Z,15Z,18Z)-tetracosatetraenoyl-CoA + H+ + NADPH + O2 -> (6Z,9Z,12Z,15Z,18Z)-tetracosapentaenoyl-CoA + 2 H2O + NADP+ in the cytosol. MAR02403, no gene assigned.
- dihomo-gamma-linolenoyl-CoA + H+ + malonyl-CoA -> 3-oxo-docosa-cis,cis,cis-10,13,16-trienoyl-CoA + CO2 + CoA in the cytosol. MAR02415 (EC 2.3.1.199), encoded by ELOVL5 or ELOVL1 or ELOVL4 or ELOVL3 or ELOVL7 or ELOVL6 or ELOVL2. PMID 10970790, 10970790. MetaNetX MNXR103816.
- 3-oxo-docosa-cis,cis,cis-10,13,16-trienoyl-CoA + H+ + NADPH -> 3(S)-hydroxy-10,13,16-all-cis-docosatrienoyl-CoA + NADP+ in the cytosol. MAR02417 (EC 1.1.1.330), encoded by HSD17B12. PMID 10970790, 10970790. MetaNetX MNXR103817.
- 3(S)-hydroxy-10,13,16-all-cis-docosatrienoyl-CoA -> H2O + trans,cis,cis,cis-2,10,13,16-docosatetraenoyl-CoA in the cytosol. MAR02419 (EC 4.2.1.134), encoded by HACD3 or HIGD2A or HACD1 or HACD4 or HACD2. PMID 10970790, 10970790. MetaNetX MNXR103818.
- H+ + NADPH + trans,cis,cis,cis-2,10,13,16-docosatetraenoyl-CoA -> 10,13,16-docosatrienoyl-CoA + NADP+ in the cytosol. MAR02421 (EC 1.3.1.93), encoded by TECR or TECRL. PMID 10970790, 10970790. MetaNetX MNXR103819.
- (6Z,9Z,12Z,15Z,18Z)-tetracosapentaenoyl-CoA + O2 -> H2O2 + trans-2-all-cis-6,9,12,15,18-tetracosahexaenoyl-CoA in the peroxisome. MAR02408 (EC 1.3.3.6), encoded by ACOX3 or ACOX1. PMID 11734209, 11734209.
- H2O + trans-2-all-cis-6,9,12,15,18-tetracosahexaenoyl-CoA -> 3(S)-hydroxy-tetracosa-6,9,12,15,18-all-cis-pentaenoyl-CoA in the peroxisome. MAR02409 (EC 4.2.1.17), encoded by HADHA and EHHADH and ECI1 and ECI2. PMID 11734209, 11734209.
- 3(S)-hydroxy-tetracosa-6,9,12,15,18-all-cis-pentaenoyl-CoA + NAD+ -> 3-oxo-all-cis-6,9,12,15,18-tetracosapentaenoyl-CoA + H+ + NADH in the peroxisome. MAR02410 (EC 1.1.1.35, 1.1.1.211), encoded by ACAA1 and EHHADH and HSD17B4. PMID 11734209, 11734209.
- 3-oxo-all-cis-6,9,12,15,18-tetracosapentaenoyl-CoA + CoA -> (4Z,7Z,10Z,13Z,16Z)-docosapentaenoyl-CoA + acetyl-CoA in the peroxisome. MAR02411 (EC 2.3.1.16), encoded by ACAA1 and MYO5B. PMID 11734209, 11734209. KEGG R07953. Closed in the default model.
- H+ + linoleoyl-CoA + malonyl-CoA -> 3-oxoeicosa-cis,cis-11,14-dienoyl-CoA + CO2 + CoA in the cytosol. MAR02423 (EC 2.3.1.199), encoded by ELOVL5 or ELOVL1 or ELOVL4 or ELOVL3 or ELOVL7 or ELOVL6 or ELOVL2. PMID 10970790, 10970790. MetaNetX MNXR103812.
- 3-oxoeicosa-cis,cis-11,14-dienoyl-CoA + H+ + NADPH -> (3S)-hydroxy-eicosa-cis,cis-11,14-dienoyl-CoA + NADP+ in the cytosol. MAR02426 (EC 1.1.1.330), encoded by HSD17B12. PMID 10970790, 10970790. MetaNetX MNXR103813.
- (3S)-hydroxy-eicosa-cis,cis-11,14-dienoyl-CoA -> H2O + trans,cis,cis-2,11,14-eicosatrienoyl-CoA in the cytosol. MAR02428 (EC 4.2.1.134), encoded by HACD3 or HIGD2A or HACD1 or HACD4 or HACD2. PMID 10970790, 10970790. MetaNetX MNXR103814.
- H+ + NADPH + trans,cis,cis-2,11,14-eicosatrienoyl-CoA -> (11Z,14Z)-eicosadienoyl-CoA + NADP+ in the cytosol. MAR02430 (EC 1.3.1.93), encoded by TECR or TECRL. PMID 10970790, 10970790. MetaNetX MNXR103815.
- (11Z,14Z)-eicosadienoyl-CoA + H+ + malonyl-CoA -> 3-oxodocasa-cis,cis-13,16-dienoyl-CoA + CO2 + CoA in the cytosol. MAR02433 (EC 2.3.1.199), encoded by ELOVL5 or ELOVL1 or ELOVL4 or ELOVL3 or ELOVL7 or ELOVL6 or ELOVL2. PMID 10970790, 10970790. MetaNetX MNXR103812.
- 3-oxodocasa-cis,cis-13,16-dienoyl-CoA + H+ + NADPH -> (3S)-hydroxy-docasa-cis,cis-13,16-dienoyl-CoA + NADP+ in the cytosol. MAR02434 (EC 1.1.1.330), encoded by HSD17B12. PMID 10970790, 10970790. MetaNetX MNXR103813.
- (3S)-hydroxy-docasa-cis,cis-13,16-dienoyl-CoA -> H2O + trans,cis,cis-2,13,16-docasatrienoyl-CoA in the cytosol. MAR02435 (EC 4.2.1.134), encoded by HACD3 or HIGD2A or HACD1 or HACD4 or HACD2. PMID 10970790, 10970790. MetaNetX MNXR103814.
- H+ + NADPH + trans,cis,cis-2,13,16-docasatrienoyl-CoA -> (13Z,16Z)-docosadienoyl-CoA + NADP+ in the cytosol. MAR02436 (EC 1.3.1.93), encoded by TECR or TECRL. PMID 10970790, 10970790. MetaNetX MNXR103815.
- FAD + gamma-linolenoyl-CoA -> (2E,6Z,9Z,12Z)-octadecatetraenoyl-CoA + FADH2 in the mitochondria. MAR03452 (EC 1.3.8.7, 1.3.8.8, 1.3.8.9, 1.3.99.-), encoded by ACADVL or ACADL or ACADM or ACAD9. PMID 10407780, 7775433.
- (2E,6Z,9Z,12Z)-octadecatetraenoyl-CoA + H2O -> 3(S)-hydroxy-(6Z,9Z,12Z)-octadecatrienoyl-CoA in the mitochondria. MAR03453 (EC 4.2.1.17), encoded by HADHA and EHHADH and ECHS1. PMID 10407780, 7775433.
- 3(S)-hydroxy-(6Z,9Z,12Z)-octadecatrienoyl-CoA + NAD+ <-> 3-oxo-(6Z,9Z,12Z)-octadecatrienoyl-CoA + H+ + NADH in the mitochondria. MAR03454 (EC 1.1.1.35, 1.1.1.211), encoded by HSD17B10 and HADHA and HADH. PMID 10407780, 7775433.
- (4Z,7Z,10Z)-hexadecatrienoyl-CoA + acetyl-CoA <-> 3-oxo-(6Z,9Z,12Z)-octadecatrienoyl-CoA + CoA in the mitochondria. MAR03455 (EC 2.3.1.16, 1.1.1.211), encoded by HADHA and HADHB and ACAA2. PMID 10407780, 7775433.
- (4Z,7Z,10Z)-hexadecatrienoyl-CoA + O2 -> (2E,4Z,7Z,10Z)-hexadecatetraenoyl-CoA + H2O2 in the mitochondria. MAR03456 (EC 1.3.8.7, 1.3.8.8, 1.3.8.9, 1.3.99.-), encoded by ACADVL or ACADL or ACADM or ACAD9. PMID 10407780, 7775433.
- (2E,4Z,7Z,10Z)-hexadecatetraenoyl-CoA + H+ + NADPH <-> (3Z,7Z,10Z)-hexadecatrienoyl-CoA + NADP+ in the mitochondria. MAR03457 (EC 1.3.1.34), encoded by DECR1 or DECR2. PMID 10407780, 7775433.
- (3Z,7Z,10Z)-hexadecatrienoyl-CoA -> trans,cis,cis-2,7,10-hexadecatrienoyl-CoA in the mitochondria. MAR03458 (EC 5.3.3.8), encoded by ECI1 or ECI2. PMID 10407780, 7775433.

Subsystem: Omega-6 fatty acid metabolism